SRR9275158.asm1 (Gibbons-Lab/2021_microbiome_course_data): Aromatic Compound degradation
Organism: an organism or community that the file does not name
7 reactions and 7 genes.
The model file names no subsystems; reactions are grouped by the subsystem or pathway that their identifiers have in BiGG, VMH, KEGG or MetaCyc, so a group may be only a fragment of its pathway.

1. Benzaldehyde dehydrogenase, EC 1.2.1.28, 1.2.1.29
   Benzaldehyde + H2O + NAD+ <=> Benzoate + 2 H+ + NADH  (cytosol)
   Genes: k141_96_6

2. Benzoate CoA ligase, EC 6.2.1.25
   ATP + Benzoate + CoA + 4 H+ => AMP + Benzoyl-CoA + Diphosphate  (cytosol)
   Genes: k141_3_64

3. Benzoylsuccinyl-CoA thiolase
   CoA + 4 H+ + O-Succinylbenzoyl-CoA <=> Benzoyl-CoA + Succinyl-CoA  (cytosol)

4. Benzylsuccinate synthase, EC 4.1.99.11
   Fumarate + Toluene <=> Benzylsuccinate  (cytosol)
   Genes: k141_101_31 and k141_101_32

5. Phenylitaconyl-CoA hydratase, EC 4.2.1.-
   H2O + E-Phenylitaconyl-CoA <=> (Hydroxymethylphenyl)succinyl-CoA  (cytosol)
   Genes: k141_126_68

6. 2-[hydroxy(phenyl)methyl]-succinyl-CoA dehydrogenase
   (Hydroxymethylphenyl)succinyl-CoA + NAD+ <=> H+ + NADH + O-Succinylbenzoyl-CoA  (cytosol)
   Genes: k141_50_74 and k141_69_70

7. 4-hydroxybenzaldehyde dehydrogenase, EC 1.2.1.28, 1.2.1.64
   4-Hydroxybenzaldehyde + H2O + NAD+ <=> 4-Hydroxybenzoate + 2 H+ + NADH  (cytosol)
   Genes: k141_96_6

Genes: k141_3_64, k141_96_6, k141_101_31, k141_101_32, k141_50_74, k141_69_70, k141_126_68